Vitamin B6 metabolism in Peptacetobacter hiranonis
Subsystem of 89152.14 (emmamglass/ProbioticsAndWomensHealth), a genome-scale metabolic model of Peptacetobacter hiranonis. It holds 9 reactions and 3 genes.
The model file names no subsystems; reactions are grouped by the subsystem or pathway that their identifiers have in BiGG, VMH, KEGG or MetaCyc, so a group may be only a fragment of its pathway.
The model names genes by KEGG entries, such as rhj:HZY79_12550. These are probably homologs, not this organism's own genes.

1. NAD-dependent threonine 4-phosphate dehydrogenase (rxn03951_c), EC 1.1.1.262
   4-(Phosphonooxy)-threonine + NAD <-> 2-Amino-3-oxo-4-phosphonooxybutyrate + NADH + H+  (cytosol)
   Genes: rhj:HZY79_12550

2. rxn05116 (rxn05116_c)
   H+ + 2-Amino-3-oxo-4-phosphonooxybutyrate -> 3-Amino-2-oxopropyl phosphate + CO2  (cytosol)
   Genes: rhj:HZY79_12550

3. 2.7.1.35 (Plastidal) (rxn38692_c), EC 2.7.1.-
   Pyridoxol + ATP <-> Pyridoxine phosphate + ADP + H+  (cytosol)
   Genes: phx:KGNDJEFE_01462

4. 1.4.3.5 (Plastidal) (rxn38693_c)
   O2 + Pyridoxine phosphate -> Pyridoxal phosphate + H2O2  (cytosol)
   Genes: thl:TEH_22380

5. Rxnbwi-11.D (rxn38691_c), EC 2.7.1.35
   Pyridoxal + ATP <-> Pyridoxal phosphate + ADP + H+  (cytosol)
   Genes: phx:KGNDJEFE_01462

6. 2.7.1.35 (Plastidal) (rxn38694_c)
   PM + ATP <-> Pyridoxamine phosphate + ADP + H+  (cytosol)
   Genes: phx:KGNDJEFE_01462

7. 1.4.3.5 (Plastidal) (rxn31960_c)
   H2O + O2 + Pyridoxamine phosphate -> NH3 + Pyridoxal phosphate + H2O2  (cytosol)
   Genes: thl:TEH_22380

8. Pyridoxine:oxygen oxidoreductase (deaminating) (rxn01252_c), EC 1.1.3.12, 1.4.3.5
   O2 + Pyridoxol -> H2O2 + Pyridoxal  (cytosol)
   Genes: thl:TEH_22380

9. Pyridoxamine:oxygen oxidoreductase (deaminating) (rxn01251_c), EC 1.4.3.5
   PM + H2O + O2 -> NH3 + H2O2 + Pyridoxal  (cytosol)
   Genes: thl:TEH_22380